One subsystem of TBhypo2152_SEED_model (celawson87/reverseEcology), a genome-scale metabolic model of an organism or community that the file does not name: 3 reactions and 3 genes.
The model file names no subsystems; reactions are grouped by the subsystem or pathway that their identifiers have in BiGG, VMH, KEGG or MetaCyc, so a group may be only a fragment of its pathway.

1. rxn05144
   D-Ribulose5-phosphate + Glyceraldehyde3-phosphate + L-Glutamine => 2 H+ + Pyridoxal phosphate + Phosphate + 3 H2O + L-Glutamate  (cytosol_0)
   Genes: kb|g.261680.CDS.3 or kb|g.261680.CDS.4

2. O-Phospho-4-hydroxy-L-threonine:2-oxoglutarate aminotransferase, EC 2.6.1.52
   4-(Phosphonooxy)-threonine + 2-Oxoglutarate <=> 2-Oxo-3-hydroxy-4-phosphobutanoate + L-Glutamate  (cytosol_0)
   Genes: kb|g.261680.CDS.673

3. rxn05116
   H+ + 2-Amino-3-oxo-4-phosphonooxybutyrate => CO2 + 3-Amino-2-oxopropyl phosphate  (cytosol_0)
   Genes: unknown gene

Subsystem: Vitamin B6 metabolism